One subsystem of 33959.508 (emmamglass/ProbioticsAndWomensHealth), a genome-scale metabolic model of Lactobacillus johnsonii: 3 reactions and 2 genes.
The model file names no subsystems; reactions are grouped by the subsystem or pathway that their identifiers have in BiGG, VMH, KEGG or MetaCyc, so a group may be only a fragment of its pathway.
The model names genes by KEGG entries, such as eat:EAT1b_2794. These are probably homologs, not this organism's own genes.

1. 1D-myo-Inositol 1-phosphate phosphohydrolase, EC 3.1.3.25
   Inositol 1-phosphate + H2O => L-Inositol + Phosphate  (cytosol)
   Genes: eat:EAT1b_2794

2. 1D-myo-Inositol 4-phosphate phosphohydrolase, EC 3.1.3.25
   Inositol 4-phosphate + H2O => Phosphate + L-Inositol  (cytosol)
   Genes: eat:EAT1b_2794

3. scyllo-inositol:NADP+ oxidoreductase, EC 1.1.1.-, 1.1.1.371
   scyllo-Inositol + NADP <=> 2-Inosose + NADPH + H+  (cytosol)
   Genes: ljn:T285_00890

Genes: eat:EAT1b_2794, ljn:T285_00890

Subsystem: Inositol phosphate metabolism